Cardiolipin Biosynthesis CL(a-13:0/i-17:0/i-20:0/i-24:0) (SMP0047137, PW048043)

Organism: Homo sapiens
Category: Disease

Summary
Cardiolipin (CL) is an important component of the inner mitochondrial membrane where it constitutes about 20% of the total lipid composition. It is essential for the optimal function of numerous enzymes that are involved in mitochondrial energy metabolism. (Wikipedia) Cardiolipin biosynthesis occurs mainly in the mitochondria, but there also exists an alternative synthesis route for CDP-diacylglycerol that takes place in the endoplasmic reticulum. This second route may supplement this pathway. All membrane-localized enzymes are coloured dark green in the image. First, dihydroxyacetone phosphate (or glycerone phosphate) from glycolysis is used by the cytosolic enzyme glycerol-3-phosphate dehydrogenase [NAD(+)] to synthesize sn-glycerol 3-phosphate. Second, the mitochondrial outer membrane enzyme glycerol-3-phosphate acyltransferase esterifies an acyl-group to the sn-1 position of sn-glycerol 3-phosphate to form 1-acyl-sn-glycerol 3-phosphate (lysophosphatidic acid or LPA). Third, the enzyme 1-acyl-sn-glycerol-3-phosphate acyltransferase converts LPA into phosphatidic acid (PA or 1,2-diacyl-sn-glycerol 3-phosphate) by esterifying an acyl-group to the sn-2 position of the glycerol backbone. PA is then transferred to the inner mitochondrial membrane to continue cardiolipin synthesis. Fourth, magnesium-dependent phosphatidate cytidylyltransferase catalyzes the conversion of PA into CDP-diacylglycerol. Fifth, CDP-diacylglycerol--glycerol-3-phosphate 3-phosphatidyltransferase synthesizes phosphatidylglycerophosphate (PGP). Sixth, phosphatidylglycerophosphatase and protein-tyrosine phosphatase dephosphorylates PGP to form phosphatidylglycerol (PG). Last, cardiolipin synthase catalyzes the synthesis of cardiolipin by transferring a phosphatidyl group from a second CDP-diacylglycerol to PG. It requires a divalent metal cation cofactor. Newly synthesized cardiolipins undergo remodeling, a process carried out by the enzyme tafazzin. A mutated tafazzin gene disrupts this post-synthetic remodeling and causes Barth syndrome (BTHS), an X-linked human disease (PMID: 16973164). BTHS patients seem to lack acyl specificity and consequently, many potential cardiolipin species can exist (PMID: 16226238).

Reactions and transport
1. NADH + Dihydroxyacetone phosphate + Hydrogen Ion => NAD + Glycerol 3-phosphate; catalysed by Glycerol-3-phosphate dehydrogenase [NAD(+)], cytoplasmic (GPD1)
2. Anteisotridecanoyl-CoA + Glycerol 3-phosphate => Coenzyme A + LPA(a-13:0/0:0); catalysed by Glycerol-3-phosphate acyltransferase 1, mitochondrial (GPAM)
3. Isoheptadecanoyl-CoA + LPA(a-13:0/0:0) => Coenzyme A + PA(a-13:0/i-17:0); catalysed by 1-acyl-sn-glycerol-3-phosphate acyltransferase epsilon (AGPAT5)
4. Cytidine triphosphate + PA(a-13:0/i-17:0) => CDP-DG(a-13:0/i-17:0) + Pyrophosphate; catalysed by Phosphatidate cytidylyltransferase 2 (CDS2); EC 2.7.7.41
5. CDP-DG(a-13:0/i-17:0) + Glycerol 3-phosphate => Cytidine monophosphate + PGP(a-13:0/i-17:0); catalysed by CDP-diacylglycerol--glycerol-3-phosphate 3-phosphatidyltransferase, mitochondrial (PGS1); EC 2.7.8.5
6. Water + PGP(a-13:0/i-17:0) => Phosphate + PG(a-13:0/i-17:0); catalysed by Phosphatidylglycerophosphatase and protein-tyrosine phosphatase 1 (PTPMT1)
7. CDP-DG(i-20:0/i-24:0) + PG(a-13:0/i-17:0) => Cytidine monophosphate + CL(a-13:0/i-17:0/i-20:0/i-24:0); catalysed by Cardiolipin synthase (CRLS1)

Linked pathways
Glycolysis via Dihydroxyacetone phosphate

Proteins
Phosphatidate cytidylyltransferase 2 (CDS2, O95674); Cardiolipin synthase (CRLS1, Q9UJA2); CDP-diacylglycerol--glycerol-3-phosphate 3-phosphatidyltransferase, mitochondrial (PGS1, Q32NB8); Glycerol-3-phosphate acyltransferase 1, mitochondrial (GPAM, Q9HCL2); Glycerol-3-phosphate dehydrogenase [NAD(+)], cytoplasmic (GPD1, P21695); Phosphatidylglycerophosphatase and protein-tyrosine phosphatase 1 (PTPMT1, Q8WUK0); 1-acyl-sn-glycerol-3-phosphate acyltransferase epsilon (AGPAT5, Q9NUQ2)

Metabolites
Anteisotridecanoyl-CoA; CDP-DG(a-13:0/i-17:0); CDP-DG(i-20:0/i-24:0); CL(a-13:0/i-17:0/i-20:0/i-24:0); Coenzyme A; Cytidine monophosphate; Cytidine triphosphate; Dihydroxyacetone phosphate; Glycerol 3-phosphate; Hydrogen Ion; Isoheptadecanoyl-CoA; LPA(a-13:0/0:0); NAD; NADH; PA(a-13:0/i-17:0); PG(a-13:0/i-17:0); PGP(a-13:0/i-17:0); Phosphate; Pyrophosphate; Water

References
PMID 16678169, PMID 21173190, PMID 22409430, PMID 18238778, PMID 16460752, PMID 24549054, PMID 7772607, PMID 14702039, PMID 17974005